inosine-5'-phosphate biosynthesis I in an organism or community that the file does not name
Subsystem of Andres (Talon-Jost/SynCom), a genome-scale metabolic model of an organism or community that the file does not name. It holds 9 reactions and 6 genes.

reaction | equation | compartment | EC | gene rule | PMID
N6-(1,2-dicarboxyethyl)AMP AMP-lyase (fumarate-forming) | Adenylosuccinate ⇌ AMP + Fumarate | cytosol | 4.3.2.2 | gnl_DSMZ_unitig_0_quiver_consensus_4518413_4519780 | -
1-(5'-Phosphoribosyl)-5-amino-4-(N-succinocarboxamide)-imidazole AMP-lyase | SAICAR ⇌ H+ + Fumarate + AICAR | cytosol | 4.3.2.2 | gnl_DSMZ_unitig_0_quiver_consensus_4518413_4519780 | -
10-Formyltetrahydrofolate:5'-phosphoribosyl-5-amino-4-imidazolecarboxamide formyltransferase | 10-Formyltetrahydrofolate + AICAR ⇌ Tetrahydrofolate + FAICAR | cytosol | 2.1.2.3 | gnl_DSMZ_unitig_0_quiver_consensus_756610_755006 | -
IMP 1,2-hydrolase (decyclizing) | H2O + IMP ⇌ FAICAR | cytosol | 3.5.4.10 | gnl_DSMZ_unitig_0_quiver_consensus_756586_755006 | -
5-amino-1-(5-phospho-D-ribosyl)imidazole:carbon-dioxide ligase (ADP-forming) | ATP + H2CO3 + AIR → Phosphate + H+ + ADP + 5-phosphoribosyl-5-carboxyaminoimidazole | cytosol | 6.3.4.18 | gnl_DSMZ_unitig_0_quiver_consensus_6946576_6945503 | -
5-carboxyamino-1-(5-phospho-D-ribosyl)imidazole carboxymutase | 5-phosphoribosyl-5-carboxyaminoimidazole ⇌ 5'-Phosphoribosyl-4-carboxy-5-aminoimidazole | cytosol | 5.4.99.18 | gnl_DSMZ_unitig_0_quiver_consensus_6947079_6946591 | -
1-(5-Phosphoribosyl)-5-amino-4-carboxyimidazole:L-aspartate ligase (ADP-forming) | ATP + L-Aspartate + 5'-Phosphoribosyl-4-carboxy-5-aminoimidazole → Phosphate + H+ + ADP + SAICAR | cytosol | 6.3.2.6 | gnl_DSMZ_unitig_0_quiver_consensus_1646139_1646843 | -
NCAIR synthetase and NCAIR mutase | ATP + H2CO3 + AIR → Phosphate + H+ + ADP + 5'-Phosphoribosyl-4-carboxy-5-aminoimidazole | cytosol | 6.3.4.18 | gnl_DSMZ_unitig_0_quiver_consensus_6946576_6945503 | -
phosphoribosylaminoimidazole carboxylase (ATP-dependent) | H2O + CO2 + ATP + AIR → Phosphate + 2 H+ + ADP + 5'-Phosphoribosyl-4-carboxy-5-aminoimidazole | cytosol | 6.3.4.18 | gnl_DSMZ_unitig_0_quiver_consensus_6946576_6945503 | -

Genes: gnl_DSMZ_unitig_0_quiver_consensus_4518413_4519780, gnl_DSMZ_unitig_0_quiver_consensus_756586_755006, gnl_DSMZ_unitig_0_quiver_consensus_756610_755006, gnl_DSMZ_unitig_0_quiver_consensus_1646139_1646843, gnl_DSMZ_unitig_0_quiver_consensus_6946576_6945503, gnl_DSMZ_unitig_0_quiver_consensus_6947079_6946591